One subsystem of Path2Models BMID000000142623, a genome-scale metabolic model of Staphylococcus aureus subsp. aureus T0131: 1 reaction and 1 gene.
The model assigns no subsystems; reactions are grouped by the KEGG pathway of their KEGG reaction, so a group may be only a fragment of its pathway. Arrows are two-way because the pipeline did not curate directions.

1. sedoheptulose-7-phosphate:D-glyceraldehyde-3-phosphate glycolaldehydetransferase, EC 2.2.1.-, 2.2.1.1
   sedoheptulose 7-phosphate(2-) + 1-deoxy-1-imino-D-erythrose 4-phosphate <=> 3-amino-3-deoxy-D-fructose 6-phosphate + D-ribose 5-phosphate  (intracellular)
   Genes: SAT0131_01413

Subsystem: Biosynthesis of ansamycins